Pathway: beta-Lactam resistance - Sinorhizobium fredii NGR234
KEGG pathway rhi01501
Organism: Sinorhizobium fredii NGR234 (Prokaryotes > Bacteria > Alphaproteobacteria > Sinorhizobium)
The steps and any description are KEGG's general ones. This genome's genes are matched to them by orthology.
Class: Human Diseases > Drug resistance: antimicrobial

The beta-lactam antibiotics are the most widely used group of antibiotics, which exert their effect by interfering with the structural crosslinking of peptidoglycans in bacterial cell walls. Over the past decades, a rapid increase in the number of beta-lactam-resistant clinical isolates is observed. Bacterial resistance to beta-lactam antibiotics can be achieved by any of the following strategies: producing inactivating enzymes called beta-lactamases, altering the beta-lactam targets of penicillin-binding proteins (PBPs), reducing transport of beta-lactams into the periplasmic space via changes in porins, and using the mechanisms for exclusion of beta-lactams by way of efflux pumps. Resistance may result from intrinsic properties of organisms, through gene mutations, and through plasmid- and transposon-specified genes.

## Interactions and regulation (reference wiring, genes placed by orthology)
- NGR_c35200 [nalD] represses expression of NGR_c19590 [acrA]/NGR_c35220 [acrA]/NGR_c28560 [acrA] and NGR_c35210 [acrB]/NGR_c28570 [acrB]/NGR_c19600 [acrB].
- NGR_c32650 [ampC] inhibits beta-Lactam antibiotics.
- beta-Lactam antibiotics inhibits NGR_c07700 [mrcA] group (NGR_c07700 [mrcA], NGR_c11150 [mrcA], NGR_c35080 [mrcA], NGR_c02150 [mrcA]), ftsI and the complex of NGR_c35210 [acrB]/NGR_c28570 [acrB]/NGR_c19600 [acrB] + NGR_c19590 [acrA]/NGR_c35220 [acrA]/NGR_c28560 [acrA] + tolC.
- beta-Lactam antibiotics indirectly activates NGR_b13740 [oppA] group (NGR_b13740 [oppA], NGR_b13750 [oppB], NGR_b13760 [oppC], NGR_b13770 [oppF]).
- NGR_b13740 [oppA] group indirectly activates NGR_c13670 [nagZ]/NGR_b16000 [nagZ].
- NGR_c07370 [penP] inhibits beta-Lactam antibiotics.

## Genes
- NGR_c13670: glycosyl hydrolase [K01207; EC 3.2.1.52]
- NGR_b16000: beta-hexosaminidase [K01207; EC 3.2.1.52]
- NGR_c32650: beta-lactamase, class C [K01467; EC 3.5.2.6]
- NGR_b13740: oligopeptide ABC transporter, periplasmic oligopeptide-binding protein [K15580]
- NGR_b13750: oligopeptide ABC transporter, permease protein [K15581]
- NGR_b13760: ABC oligopeptide transporter, inner membrane subunit OppC [K15582]
- NGR_b13770: ABC oligopeptide transporter, fused ATPase subunits [K10823, K15583]
- NGR_c07370: beta-lactamase precursor [K17836; EC 3.5.2.6]
- NGR_c35200: transcriptional regulator, TetR family [K18135]
- NGR_c19590: efflux transporter, RND family, MFP subunit [K03585]
- NGR_c35220: putative efflux transporter, RND family, MFP subunit [K03585]
- NGR_c28560: efflux transporter, RND family, MFP subunit [K03585]
- NGR_c35210: hydrophobe/amphiphile efflux-1 HAE1 [K18138]
- NGR_c28570: Acr/RND family efflux transmembrane transporter [K18138]
- NGR_c19600: AcrB/AcrD/AcrF family protein [K18138]
- tolC (NGR_c13520): putative TolC outer membrane protein [K12340]
- NGR_c07700: penicillin-binding protein 1A [K05366; EC 2.4.99.28, 3.4.16.4]
- NGR_c11150: penicillin binding peptidoglycan synthetase protein [K05366; EC 2.4.99.28, 3.4.16.4]
- NGR_c35080: penicillin-binding protein, 1A family [K05366; EC 2.4.99.28, 3.4.16.4]
- NGR_c02150: penicillin-binding protein 1A [K05366; EC 2.4.99.28, 3.4.16.4]
- ftsI (NGR_c21130): penicillin-binding protein 3 [K03587; EC 3.4.16.4]
